Carbohydrates and related molecules in an organism or community that the file does not name
Subsystem of SRR9274690.asm1 (Gibbons-Lab/2021_microbiome_course_data), a genome-scale metabolic model of an organism or community that the file does not name. It holds 9 reactions and 5 genes.
The model file names no subsystems; reactions are grouped by the subsystem or pathway that their identifiers have in BiGG, VMH, KEGG or MetaCyc, so a group may be only a fragment of its pathway.

- H2O + Nicotinamide adenine dinucleotide + Propanal => 2 H+ + Nicotinamide adenine dinucleotide - reduced + Propionate (n-C3:0) in the cytosol. Aldehyde dehydrogenase  propanal  NAD, encoded by k141_87_48. MetaNetX MNXR95751.
- Aminoacetaldehyde C2H5NO + H2O + Nicotinamide adenine dinucleotide => Glycine + 2 H+ + Nicotinamide adenine dinucleotide - reduced in the cytosol. Aldehyde dehydrogenase  aminoacetaldehyde  NAD, encoded by k141_87_48. MetaNetX MNXR95752.
- H2O + S Methylmalonate semialdehyde + Nicotinamide adenine dinucleotide => 2 H+ + Methylmalonate + Nicotinamide adenine dinucleotide - reduced in the cytosol. Aldehyde dehydrogenase  methylmalonate semialdehyde  NAD, encoded by k141_87_48. MetaNetX MNXR95756.
- H2O + Hexanal + Nicotinamide adenine dinucleotide => 2 H+ + Hexanoate (n-C6:0) + Nicotinamide adenine dinucleotide - reduced in the cytosol. Aldehyde dehydrogenase  hexanal  NAD (EC 1.2.1.3, 1.2.1.36, 1.2.1.48, 1.2.1.5), encoded by k141_87_48. MetaNetX MNXR95758.
- L-Arabinose + H+ + Nicotinamide adenine dinucleotide phosphate - reduced <=> L Arabinitol + Nicotinamide adenine dinucleotide phosphate in the cytosol. Arabinose reductase (EC 1.1.1.2, 1.1.1.21), encoded by k141_60_1. MetaNetX MNXR95911.
- Alpha L Arabinan + 3 H2O => 3 L-Arabinose in the extracellular space. Alpha N arabinofuranosidase, encoded by k141_56_13. MetaNetX MNXR100955.
- 2-Methylcitrate <=> Methylisocitrate in the cytosol. Methyl cis aconitase, no gene assigned. MetaNetX MNXR95385.
- Dextrin + 2 H2O => 2 D-Glucose in the cytosol. Maltodextrin glucosidase  dextrin, encoded by k141_55_53. MetaNetX MNXR101624.
- H+ + L-tartrate => CO2 + (R)-Glycerate in the cytosol. Tartrate decarboxylase (EC 4.1.1.73), encoded by k141_16_21. Rhea 13317, 13318; KEGG R01751; MetaNetX MNXR104719.

Genes: k141_87_48, k141_60_1, k141_56_13, k141_55_53, k141_16_21